EMBL GEMs Bifidobacterium scardovii JCM 12489 DSM 13734: Transport, extracellular
Organism: Bifidobacterium scardovii JCM 12489 DSM 13734
34 reactions and 19 genes.
The model file names no subsystems; reactions are grouped by the subsystem or pathway that their identifiers have in BiGG, VMH, KEGG or MetaCyc, so a group may be only a fragment of its pathway.

- Acetaldehyde [extracellular space] <-> Acetaldehyde [cytosol]. Acetaldehyde reversible transport, spontaneous (no gene).
- N-Acetylneuraminate [extracellular space] + H+ [extracellular space] -> N-Acetylneuraminate [cytosol] + H+ [cytosol]. N-acetylneuraminate proton symport, no gene assigned.
- D Arabinose [extracellular space] <-> D Arabinose [cytosol]. D arabinose reversible transport, no gene assigned.
- L-Arginine [extracellular space] + H+ [extracellular space] -> L-Arginine [cytosol] + H+ [cytosol]. L arganine reversible transport via proton symport, encoded by BBSC_RS03520 [WP_033519330_1].
- L-Arginine [extracellular space] <-> L-Arginine [cytosol]. ARGtiDF, encoded by BBSC_RS05515 [WP_081893009_1].
- Benzoate [extracellular space] <-> Benzoate [cytosol]. Benzoate transport (diffusion), spontaneous (no gene).
- ATP [cytosol] + 2 Calcium [cytosol] + H2O [cytosol] -> ADP [cytosol] + Phosphate [cytosol] + 2 Calcium [extracellular space] + H+ [extracellular space]. CAATPS, encoded by WP_051923249.1.
- Choline [extracellular space] + H+ [extracellular space] <-> Choline [cytosol] + H+ [cytosol]. Choline transport via proton symport, no gene assigned.
- CO2 [extracellular space] <-> CO2 [cytosol]. CO2 transporter via diffusion, spontaneous (no gene).
- Cytidine [extracellular space] + Sodium [extracellular space] -> Cytidine [cytosol] + Sodium [cytosol]. Cytidine transport in via sodium symport, no gene assigned.
- Ethanolamine [extracellular space] <-> Ethanolamine [cytosol]. Ethanolamine transport via diffusion  extracellular, no gene assigned.
- Glycolate [extracellular space] + H+ [extracellular space] <-> Glycolate [cytosol] + H+ [cytosol]. Glycolate transport via proton symport, reversible, no gene assigned.
- Glycerol [cytosol] <-> Glycerol [extracellular space]. Glycerol transport via channel, encoded by BBSC_RS01220 [WP_033516692_1].
- Glycine [extracellular space] + H+ [extracellular space] <-> Glycine [cytosol] + H+ [cytosol]. Glycine reversible transport via proton symport, encoded by BBSC_RS00850 [WP_046726159_1].
- Guanine [extracellular space] + H+ [extracellular space] -> Guanine [cytosol] + H+ [cytosol]. Guanine reversible transport via proton symport, encoded by BBSC_RS02250 [WP_033516628_1].
- H2O [extracellular space] <-> H2O [cytosol]. H2O transport via diffusion, encoded by BBSC_RS07115 [WP_033519310_1] (can also be spontaneous).
- Hydrogen sulfide [extracellular space] <-> Hydrogen sulfide [cytosol]. H2St, spontaneous (no gene).
- H+ [extracellular space] + Hypoxanthine [extracellular space] -> H+ [cytosol] + Hypoxanthine [cytosol]. Hypoxanthine reversible transport via proton symport, encoded by BBSC_RS02250 [WP_033516628_1].
- H+ [extracellular space] + Potassium [extracellular space] -> H+ [cytosol] + Potassium [cytosol]. Potassium reversible transport  via proton symport, encoded by BBSC_RS08305 [WP_033518109_1] or BBSC_RS11800 [WP_046726266_1].
- L-Lysine [extracellular space] <-> L-Lysine [cytosol]. LYStiDF, encoded by BBSC_RS05515 [WP_081893009_1].
- ATP [cytosol] + H2O [cytosol] + Maltotetraose [extracellular space] -> ADP [cytosol] + H+ [cytosol] + Maltotetraose [cytosol] + Phosphate [cytosol]. Maltotetraose transport via ABC system (EC 3.6.3), encoded by BBSC_RS08860 [WP_033518974_1] and WP_049185748.1 and BBSC_RS00760 [WP_081892972_1].
- H+ [extracellular space] + Melibiose [extracellular space] -> H+ [cytosol] + Melibiose [cytosol]. Melibiose transport in via symport, encoded by BBSC_RS09620 [WP_081892912_1].
- Sodium [cytosol] + H+ [extracellular space] -> H+ [cytosol] + Sodium [extracellular space]. Sodium proton antiporter  HNA is 11, encoded by BBSC_RS12415 [WP_033518320_1].
- Ammonium [extracellular space] <-> Ammonium [cytosol]. Ammonia reversible transport, encoded by BBSC_RS01060 [WP_033516764_1] (can also be spontaneous).
- NMN [extracellular space] -> NMN [cytosol]. NMN permease, encoded by WP_081892822.1.
- O2 [extracellular space] <-> O2 [cytosol]. O2 transport  diffusion, spontaneous (no gene).
- H+ [extracellular space] + Phosphate [extracellular space] <-> H+ [cytosol] + Phosphate [cytosol]. Phosphate reversible transport via symport, encoded by BBSC_RS12425 [WP_033518323_1].
- H+ [extracellular space] + L-Proline [extracellular space] <-> H+ [cytosol] + L-Proline [cytosol]. L proline reversible transport via proton symport, encoded by BBSC_RS00830 [WP_046726160_1].
- Spermidine [cytosol] + H+ [extracellular space] -> H+ [cytosol] + Spermidine [extracellular space]. Spermidine transport out via proton antiport, encoded by BBSC_RS12465 [WP_033518334_1].
- H+ [extracellular space] + Succinate [extracellular space] <-> H+ [cytosol] + Succinate [cytosol]. Succinate transport via proton symport, no gene assigned.
- Sodium [extracellular space] + Uridine [extracellular space] -> Sodium [cytosol] + Uridine [cytosol]. Uridine transport in via sodium symport, no gene assigned.
- H+ [extracellular space] + Xanthosine [extracellular space] <-> H+ [cytosol] + Xanthosine [cytosol]. Xanthosine transport in via proton symport, no gene assigned.
- Ornithine [extracellular space] <-> Ornithine [cytosol]. Ornithine transport via diffusion, encoded by BBSC_RS05515 [WP_081893009_1].
- Ornithine [cytosol] + Putrescine [extracellular space] <-> Putrescine [cytosol] + Ornithine [extracellular space]. Putrescine/ornithine antiporter, no gene assigned.

Genes: BBSC_RS03520, BBSC_RS05515, WP_051923249.1, BBSC_RS01220, BBSC_RS00850, BBSC_RS02250, BBSC_RS07115, BBSC_RS08305, BBSC_RS11800, BBSC_RS08860, WP_049185748.1, BBSC_RS00760, BBSC_RS09620, BBSC_RS12415, BBSC_RS01060, WP_081892822.1, BBSC_RS12425, BBSC_RS00830, BBSC_RS12465